Fatty acid biosynthesis in Saccharomyces cerevisiae S288C
Subsystem of The Consensus Genome-Scale Metabolic Model of Yeast (hongzhonglu/digital_cell_course), a genome-scale metabolic model of Saccharomyces cerevisiae S288C. It holds 22 reactions and 10 genes.

1. acetyl-CoA ACP transacylase
   acetyl-CoA + ACP1 <-> acetyl-ACP + CoA  (mitochondrion)
   Genes: ACP1
   Evidence: PMID 15387819
   KEGG R01624; MetaNetX MNXR95376

2. acetyl-CoA carboxylase, reaction, EC 6.3.4.14
   acetyl-CoA + ATP + bicarbonate -> ADP + H+ + malonyl-CoA + phosphate  (cytoplasm)
   Genes: BPL1 and ACC1
   KEGG R00742; MetaNetX MNXR95219

3. fatty-acyl-CoA synthase (n-C16:0CoA), EC 2.3.1.86
   acetyl-CoA + 21 H+ + 7 malonyl-CoA + 14 NADPH -> 7 CO2 + 7 CoA + 7 H2O + 14 NADP(+) + palmitoyl-CoA  (cytoplasm)
   Genes: FAS1 and FAS2
   Evidence: PMID 22345606

4. fatty-acyl-CoA synthase (n-C18:0CoA), EC 2.3.1.86
   acetyl-CoA + 24 H+ + 8 malonyl-CoA + 16 NADPH -> 8 CO2 + 8 CoA + 8 H2O + 16 NADP(+) + stearoyl-CoA  (cytoplasm)
   Genes: FAS1 and FAS2
   Evidence: PMID 22345606

5. malonyl-CoA-ACP transacylase, EC 2.3.1.39
   malonyl-CoA + ACP1 <-> carboxyacetyl-ACP + CoA  (mitochondrion)
   Genes: ACP1 and MCT1
   Evidence: PMID 15387819
   KEGG R01626; MetaNetX MNXR101421

6. fatty-acid--CoA ligase (dodecanoate), ER membrane, EC 6.2.1.3
   CoA + ATP + laurate <-> lauroyl-CoA + AMP + diphosphate  (endoplasmic reticulum membrane)
   Genes: FAA1
   Evidence: PMID 22345606
   MetaNetX MNXR120051

7. fatty-acid--CoA ligase (tetradecanoate), ER membrane, EC 6.2.1.3
   CoA + ATP + myristate <-> myristoyl-CoA + AMP + diphosphate  (endoplasmic reticulum membrane)
   Genes: FAA4 or FAA1
   Evidence: PMID 22345606
   MetaNetX MNXR126663

8. fatty-acid--CoA ligase (hexadecanoate), ER membrane, EC 6.2.1.3
   CoA + ATP + palmitate <-> palmitoyl-CoA + AMP + diphosphate  (endoplasmic reticulum membrane)
   Genes: FAA4 or FAA1
   Evidence: PMID 22345606
   KEGG R01280; MetaNetX MNXR99153

9. fatty-acid--CoA ligase (hexadecenoate), ER membrane, EC 6.2.1.3
   CoA + ATP + palmitoleate <-> palmitoleoyl-CoA(4-) + AMP + diphosphate  (endoplasmic reticulum membrane)
   Genes: FAA4 or FAA1
   Evidence: PMID 22345606
   MetaNetX MNXR126667

10. fatty-acid--CoA ligase (octadecanoate), ER membrane, EC 6.2.1.3
   CoA + ATP + stearate <-> stearoyl-CoA + AMP + diphosphate  (endoplasmic reticulum membrane)
   Genes: FAA4 or FAA1
   Evidence: PMID 22345606
   MetaNetX MNXR99164

11. fatty-acid--CoA ligase (octadecenoate), ER membrane, EC 6.2.1.3
   CoA + ATP + oleate <-> oleoyl-CoA + AMP + diphosphate  (endoplasmic reticulum membrane)
   Genes: FAA4 or FAA1
   Evidence: PMID 22345606
   MetaNetX MNXR122919

12. fatty-acid--CoA ligase (dodecanoate), lipid particle, EC 6.2.1.3
   CoA + ATP + laurate <-> diphosphate + AMP + lauroyl-CoA  (lipid particle)
   Genes: FAA1
   Evidence: PMID 22345606
   MetaNetX MNXR120051

13. fatty-acid--CoA ligase (tetradecanoate), lipid particle, EC 6.2.1.3
   CoA + ATP + myristate <-> diphosphate + AMP + myristoyl-CoA  (lipid particle)
   Genes: FAA4 or FAA1
   Evidence: PMID 22345606
   MetaNetX MNXR126663

14. fatty-acid--CoA ligase (hexadecanoate), lipid particle, EC 6.2.1.3
   CoA + ATP + palmitate <-> diphosphate + AMP + palmitoyl-CoA  (lipid particle)
   Genes: FAA4 or FAA1
   Evidence: PMID 22345606
   KEGG R01280; MetaNetX MNXR99153

15. fatty-acid--CoA ligase (hexadecenoate), lipid particle, EC 6.2.1.3
   CoA + ATP + palmitoleate <-> diphosphate + AMP + palmitoleoyl-CoA(4-)  (lipid particle)
   Genes: FAA4 or FAA1
   Evidence: PMID 22345606
   MetaNetX MNXR126667

16. fatty-acid--CoA ligase (octadecanoate), lipid particle, EC 6.2.1.3
   CoA + ATP + stearate <-> diphosphate + AMP + stearoyl-CoA  (lipid particle)
   Genes: FAA4 or FAA1
   Evidence: PMID 22345606
   MetaNetX MNXR99164

17. fatty-acid--CoA ligase (octadecenoate), lipid particle, EC 6.2.1.3
   CoA + ATP + oleate <-> diphosphate + AMP + oleoyl-CoA  (lipid particle)
   Genes: FAA4 or FAA1
   Evidence: PMID 22345606
   MetaNetX MNXR122919

18. fatty-acid--CoA ligase (arachidate), cell envelope, EC 6.2.1.3
   ATP + CoA + arachidate <-> AMP + diphosphate + icosanoyl-CoA  (cell envelope)
   Genes: FAA3
   Evidence: PMID 22345606

19. fatty-acid--CoA ligase (behenate), cell envelope, EC 6.2.1.3
   ATP + CoA + behenate <-> AMP + diphosphate + docosanoyl-CoA  (cell envelope)
   Genes: FAA3
   Evidence: PMID 22345606

20. fatty-acid--CoA ligase (lignoceric acid), cell envelope, EC 6.2.1.3
   ATP + CoA + lignoceric acid <-> AMP + diphosphate + tetracosanoyl-CoA  (cell envelope)
   Genes: FAA3
   Evidence: PMID 22345606
   MetaNetX MNXR126665

21. fatty-acid--CoA ligase (cerotic acid), cell envelope, EC 6.2.1.3
   ATP + CoA + cerotic acid <-> AMP + diphosphate + hexacosanoyl-CoA  (cell envelope)
   Genes: FAA3
   Evidence: PMID 22345606
   MetaNetX MNXR128076

22. long-chain-fatty-acid---CoA ligase, EC 6.2.1.3
   ATP + CoA + (9Z,12Z)-octadecadienoate -> AMP + diphosphate + trans-2,cis-9-octadecadienoyl-CoA  (cytoplasm)
   Genes: FAA1 or FAA2 or FAA4 or FAA3
   MetaNetX MNXR99175
   Note: metabolites observed in metabolomics data (PR #156)

Genes: ACP1, BPL1, ACC1, MCT1, FAS1, FAS2, FAA1, FAA4, FAA3, FAA2